One subsystem of Core_model_1_0_0_alpha (Subasree514/Flux_Simulations), a genome-scale metabolic model of an organism or community that the file does not name: 9 reactions.

1. h2s:gthox,Mitochondrial
   GSH + S-sulfanylglutathione <=> H2S + H+ + OXIDIZED-GLUTATHIONE  (mitochondrion)

2. Bifunctional L-3-cyanoalanine synthase,Mitochondrial, EC 4.4.1.9
   Hydrogen Cyanide + L-Cysteine <=> L-3-Cyanoalanine + H+ + H2S  (mitochondrion)

3. Hydrogen sulfide dissociation,Mitochondrial
   H2S <=> Hydrosulfide + H+  (mitochondrion)

4. Sulfide from hydrogen sulfide,Mitochondrial
   Hydrosulfide <=> Sulfide + H+  (mitochondrion)

5. Cysteine synthase,Mitochondrial, EC 2.5.1.47
   O-Acetyl-L-serine + H2S <=> H+ + L-Cysteine + Acetate  (mitochondrion)

6. Bifunctional D-cysteine desulfhydrase, Mitochondrial, EC 4.4.1.15
   Cysteine D + H2O => H2S + NH3 + Pyruvate  (mitochondrion)

7. Cysteine synthase,Cytoplasmic, EC 4.4.1.9
   L-Cysteine + Hydrogen Cyanide <=> L-3-Cyanoalanine + H+ + H2S  (cytoplasm)

8. RS_198
   Sulfite + H+ + H2S <=> H2 + Thiosulfate  (cytoplasm)

9. Spontaneous reaction
   H2O + Thiosulfate => H+ + Sulfate + H2S  (cytoplasm)

Subsystem: RSS